A KEGG organism pathway
Organism: Enterobacter sp. YSU (Prokaryotes > Bacteria > Enterobacteria > Enterobacter)
The steps and any description are KEGG's general ones. This genome's genes are matched to them by orthology.
Only part of this genome's gene assignments is listed here.

Reaction sequence 1:
(1) D-Fructose 6-phosphate => D-Glucosamine 6-phosphate. L-Glutamine + D-Fructose 6-phosphate <=> L-Glutamate + D-Glucosamine 6-phosphate (R00768, EC 2.6.1.16). Catalysed by glutamine---fructose-6-phosphate transaminase (isomerizing): glmS (H2Z33_07905).
(2) D-Glucosamine 6-phosphate => alpha-D-Glucosamine 1-phosphate. alpha-D-Glucosamine 1-phosphate <=> D-Glucosamine 6-phosphate (R02060, EC 5.4.2.10). Catalysed by phosphoglucosamine mutase: glmM (H2Z33_11025).
(3) alpha-D-Glucosamine 1-phosphate => N-Acetyl-alpha-D-glucosamine 1-phosphate. Acetyl-CoA + alpha-D-Glucosamine 1-phosphate <=> CoA + N-Acetyl-alpha-D-glucosamine 1-phosphate (R05332, EC 2.3.1.157). Catalysed by bifunctional UDP-N-acetylglucosamine pyrophosphorylase / glucosamine-1-phosphate N-acetyltransferase: glmU (H2Z33_07910).
(4) N-Acetyl-alpha-D-glucosamine 1-phosphate => UDP-N-acetyl-alpha-D-glucosamine. UTP + N-Acetyl-alpha-D-glucosamine 1-phosphate <=> Diphosphate + UDP-N-acetyl-alpha-D-glucosamine (R00416, EC 2.7.7.23). Catalysed by bifunctional UDP-N-acetylglucosamine pyrophosphorylase / glucosamine-1-phosphate N-acetyltransferase: glmU.
(5) UDP-N-acetyl-alpha-D-glucosamine => UDP-N-acetyl-3-(1-carboxyvinyl)-D-glucosamine. Phosphoenolpyruvate + UDP-N-acetyl-alpha-D-glucosamine <=> UDP-N-acetyl-3-(1-carboxyvinyl)-D-glucosamine + Orthophosphate (R00660, EC 2.5.1.7). Catalysed by UDP-N-acetylglucosamine 1-carboxyvinyltransferase: murA (H2Z33_10950).
(6) UDP-N-acetyl-3-(1-carboxyvinyl)-D-glucosamine => UDP-N-acetylmuramate. UDP-N-acetylmuramate + NAD+ <=> UDP-N-acetyl-3-(1-carboxyvinyl)-D-glucosamine + NADH + H+ (R03191, EC 1.3.1.98). Catalysed by UDP-N-acetylmuramate dehydrogenase: murB (H2Z33_09350). Alternatively: UDP-N-acetylmuramate + NADP+ <=> UDP-N-acetyl-3-(1-carboxyvinyl)-D-glucosamine + NADPH + H+ (R03192, EC 1.3.1.98). Catalysed by UDP-N-acetylmuramate dehydrogenase: murB.

Reaction sequence 2:
(1) Sedoheptulose 7-phosphate <=> D-glycero-beta-D-manno-Heptose 7-phosphate (R05645, EC 5.3.1.28). Catalysed by D-sedoheptulose 7-phosphate isomerase: lpcA (H2Z33_03630).
(2) D-glycero-beta-D-manno-Heptose 7-phosphate => D-glycero-beta-D-manno-Heptose 1,7-bisphosphate. ATP + D-glycero-beta-D-manno-Heptose 7-phosphate <=> ADP + D-glycero-beta-D-manno-Heptose 1,7-bisphosphate (R05646, EC 2.7.1.167). Catalysed by D-beta-D-heptose 7-phosphate kinase / D-beta-D-heptose 1-phosphate adenosyltransferase: hldE (H2Z33_11865).
(3) D-glycero-beta-D-manno-Heptose 1,7-bisphosphate => D-glycero-beta-D-manno-Heptose 1-phosphate. D-glycero-beta-D-manno-Heptose 1,7-bisphosphate + H2O <=> D-glycero-beta-D-manno-Heptose 1-phosphate + Orthophosphate (R05647, EC 3.1.3.82). Catalysed by D-glycero-D-manno-heptose 1,7-bisphosphate phosphatase: gmhB (H2Z33_03740).
(4) D-glycero-beta-D-manno-Heptose 1-phosphate => ADP-D-glycero-beta-D-manno-heptose. ATP + D-glycero-beta-D-manno-Heptose 1-phosphate <=> Diphosphate + ADP-D-glycero-beta-D-manno-heptose (R05644, EC 2.7.7.70). Catalysed by D-beta-D-heptose 7-phosphate kinase / D-beta-D-heptose 1-phosphate adenosyltransferase: hldE.
(5) ADP-D-glycero-beta-D-manno-heptose <=> ADP-L-glycero-beta-D-manno-heptose (R05176, EC 5.1.3.20). Catalysed by ADP-L-glycero-D-manno-heptose 6-epimerase: rfaD (H2Z33_07030).

Reaction sequence 3:
(1) D-Ribulose 5-phosphate => D-Arabinose 5-phosphate. D-Arabinose 5-phosphate <=> D-Ribulose 5-phosphate (R01530, EC 5.3.1.13). Catalysed by arabinose-5-phosphate isomerase: kdsD (H2Z33_10910).
(2) D-Arabinose 5-phosphate => 3-Deoxy-D-manno-octulosonate 8-phosphate. 3-Deoxy-D-manno-octulosonate 8-phosphate + Orthophosphate <=> Phosphoenolpyruvate + D-Arabinose 5-phosphate + H2O (R03254, EC 2.5.1.55). Catalysed by 2-dehydro-3-deoxyphosphooctonate aldolase (KDO 8-P synthase): kdsA (H2Z33_18375).
(3) 3-Deoxy-D-manno-octulosonate 8-phosphate => 3-Deoxy-D-manno-octulosonate. 3-Deoxy-D-manno-octulosonate 8-phosphate + H2O <=> 3-Deoxy-D-manno-octulosonate + Orthophosphate (R03350, EC 3.1.3.45). Catalysed by 3-deoxy-D-manno-octulosonate 8-phosphate phosphatase (KDO 8-P phosphatase): kdsC (H2Z33_10905).
(4) 3-Deoxy-D-manno-octulosonate => CMP-3-deoxy-D-manno-octulosonate. CTP + 3-Deoxy-D-manno-octulosonate <=> Diphosphate + CMP-3-deoxy-D-manno-octulosonate (R03351, EC 2.7.7.38). Catalysed by 3-deoxy-manno-octulosonate cytidylyltransferase (CMP-KDO synthetase): kdsB (H2Z33_23000).

Reaction sequence 4:
(1) alpha-D-Glucose => alpha-D-Glucose 6-phosphate. ATP + alpha-D-Glucose <=> ADP + alpha-D-Glucose 6-phosphate (R01786, EC 2.7.1.2). Catalysed by glucokinase: glk (H2Z33_15450).
(2) alpha-D-Glucose 6-phosphate => D-Glucose 1-phosphate. D-Glucose 1-phosphate <=> alpha-D-Glucose 6-phosphate (R00959, EC 5.4.2.2). Catalysed by phosphoglucomutase: pgm (H2Z33_01345).
(3) D-Glucose 1-phosphate => UDP-glucose. UTP + D-Glucose 1-phosphate <=> Diphosphate + UDP-glucose (R00289, EC 2.7.7.9). Catalysed by UTP--glucose-1-phosphate uridylyltransferase: galF (H2Z33_16770), galU (H2Z33_18510).

Reaction sequence 5:
(1) UDP-N-acetyl-alpha-D-glucosamine => UDP-2-acetamido-4-dehydro-2,6-dideoxyglucose. UDP-N-acetyl-alpha-D-glucosamine <=> UDP-2-acetamido-4-dehydro-2,6-dideoxyglucose + H2O (R10266, EC 4.2.1.135). Catalysed by UDP-N-acetylglucosamine 4,6-dehydratase: H2Z33_16790.
(2) UDP-2-acetamido-4-dehydro-2,6-dideoxyglucose => UDP-2-acetamido-2,6-dideoxy-alpha-D-glucose. UDP-2-acetamido-4-dehydro-2,6-dideoxyglucose + NADPH + H+ <=> UDP-2-acetamido-2,6-dideoxy-alpha-D-glucose + NADP+ (R12556, EC 1.1.1.426). Catalysed by UDP-N-acetyl-alpha-D-quinovosamine dehydrogenase: H2Z33_16775. Alternatively: UDP-2-acetamido-4-dehydro-2,6-dideoxyglucose + NADH + H+ <=> UDP-2-acetamido-2,6-dideoxy-alpha-D-glucose + NAD+ (R12760, EC 1.1.1.426). Catalysed by UDP-N-acetyl-alpha-D-quinovosamine dehydrogenase: H2Z33_16775.

Reaction sequence 6 (genes listed for only part of it):
(1) D-Glucose 1-phosphate => dTDP-glucose. dTTP + D-Glucose 1-phosphate <=> Diphosphate + dTDP-glucose (R02328, EC 2.7.7.24). Catalysed by glucose-1-phosphate thymidylyltransferase: rfbA (H2Z33_16800).
(2) dTDP-glucose => dTDP-4-oxo-6-deoxy-D-glucose. dTDP-glucose <=> dTDP-4-oxo-6-deoxy-D-glucose + H2O (R06513, EC 4.2.1.46). Catalysed by dTDP-glucose 4,6-dehydratase: rfbB (H2Z33_16795).
(3) dTDP-4-oxo-6-deoxy-D-glucose => dTDP-4-amino-4,6-dideoxy-D-galactose. dTDP-4-amino-4,6-dideoxy-D-galactose + 2-Oxoglutarate <=> dTDP-4-oxo-6-deoxy-D-glucose + L-Glutamate (R04438, EC 2.6.1.59). Catalysed by dTDP-4-amino-4,6-dideoxygalactose transaminase: rffA (H2Z33_06905).
(4) dTDP-4-amino-4,6-dideoxy-D-galactose => dTDP-4-acetamido-4,6-dideoxy-alpha-D-galactose. Reaction R10142.

Reaction sequence 7:
(1) D-Fructose 6-phosphate <=> D-Mannose 6-phosphate. D-Mannose 6-phosphate <=> D-Fructose 6-phosphate (R00772, EC 5.3.1.8). Catalysed by mannose-6-phosphate isomerase: manA (H2Z33_21045).
(2) D-Mannose 6-phosphate <=> D-Mannose 1-phosphate (R01818, EC 5.4.2.8). Catalysed by phosphomannomutase: cpsG (H2Z33_16740), cpsG (H2Z33_16820).
(3) D-Mannose 1-phosphate => GDP-mannose. GTP + D-Mannose 1-phosphate <=> Diphosphate + GDP-mannose (R00885, EC 2.7.7.13). Catalysed by mannose-1-phosphate guanylyltransferase: cpsB (H2Z33_16735), cpsB (H2Z33_16815).

Reaction sequence 8:
(1) alpha-D-Galactose => alpha-D-Galactose 1-phosphate. ATP + alpha-D-Galactose <=> ADP + alpha-D-Galactose 1-phosphate (R01092, EC 2.7.1.6). Catalysed by galactokinase: galK (H2Z33_01080).
(2) alpha-D-Galactose 1-phosphate => UDP-alpha-D-galactose. UDP-glucose + alpha-D-Galactose 1-phosphate <=> D-Glucose 1-phosphate + UDP-alpha-D-galactose (R00955, EC 2.7.7.12). Catalysed by UDPglucose--hexose-1-phosphate uridylyltransferase: galT (H2Z33_01075).

Reaction sequence 9:
(1) UDP-glucose => UDP-glucuronate. UDP-glucose + H2O + 2 NAD+ <=> UDP-glucuronate + 2 NADH + 2 H+ (R00286, EC 1.1.1.22). Catalysed by UDPglucose 6-dehydrogenase: ugd (H2Z33_16840).
(2) UDP-glucuronate <=> UDP-D-galacturonate (R01385, EC 5.1.3.6). Catalysed by UDP-glucuronate 4-epimerase: H2Z33_16845.

Reaction sequence 10 (genes listed for only part of it):
(1) Sedoheptulose 7-phosphate <=> D-glycero-alpha-D-manno-Heptose 7-phosphate (R09769, EC 5.3.1.28). Catalysed by D-sedoheptulose 7-phosphate isomerase: lpcA.
(2) D-glycero-alpha-D-manno-Heptose 7-phosphate => D-glycero-alpha-D-manno-Heptose 1,7-bisphosphate. Reaction R09770.
(3) D-glycero-alpha-D-manno-Heptose 1,7-bisphosphate => D-glycero-alpha-D-manno-Heptose 1-phosphate. D-glycero-alpha-D-manno-Heptose 1,7-bisphosphate + H2O <=> D-glycero-alpha-D-manno-Heptose 1-phosphate + Orthophosphate (R09771, EC 3.1.3.83). Catalysed by D-glycero-D-manno-heptose 1,7-bisphosphate phosphatase: gmhB.
(4) D-glycero-alpha-D-manno-Heptose 1-phosphate => GDP-D-glycero-alpha-D-manno-heptose. Reaction R09772.

Further reactions:
* GDP-mannose => GDP-4-dehydro-6-deoxy-D-mannose. GDP-mannose <=> GDP-4-dehydro-6-deoxy-D-mannose + H2O (R00888, EC 4.2.1.47). Catalysed by GDPmannose 4,6-dehydratase: gmd (H2Z33_16715).
* 1,6-Anhydro-N-acetyl-beta-muramate => N-Acetylmuramic acid 6-phosphate. ATP + 1,6-Anhydro-N-acetyl-beta-muramate + H2O <=> ADP + N-Acetylmuramic acid 6-phosphate (R12755, EC 2.7.1.170). Catalysed by anhydro-N-acetylmuramic acid kinase: anmK (H2Z33_21160).
* UDP-N-acetyl-alpha-D-glucosamine <=> UDP-N-acetyl-D-mannosamine (R00420, EC 5.1.3.14). Catalysed by UDP-N-acetylglucosamine 2-epimerase (non-hydrolysing): wecB (H2Z33_06920).
* UDP-glucose <=> UDP-alpha-D-galactose (R00291, EC 5.1.3.2). Catalysed by UDP-glucose 4-epimerase: galE (H2Z33_01070).
* UDP-L-Ara4O => UDP-L-Ara4N. UDP-L-Ara4O + L-Glutamate <=> UDP-L-Ara4N + 2-Oxoglutarate (R07659, EC 2.6.1.87). Catalysed by UDP-4-amino-4-deoxy-L-arabinose-oxoglutarate aminotransferase: arnB (H2Z33_09560).
* D-Glucose 1-phosphate => ADP-glucose. ATP + D-Glucose 1-phosphate <=> Diphosphate + ADP-glucose (R00948, EC 2.7.7.27). Catalysed by glucose-1-phosphate adenylyltransferase: glgC (H2Z33_09890).
* alpha-D-Glucose 6-phosphate <=> D-Fructose 6-phosphate (R13199, EC 5.3.1.9). Catalysed by glucose-6-phosphate isomerase: pgi (H2Z33_06330).

The pathway described above: Biosynthesis of nucleotide sugars - Enterobacter sp. YSU
KEGG pathway enty01250
Class: Pathway map

Modules complete in this genome:
* CMP-KDO biosynthesis, ribulose-5P => CMP-KDO (M00063)
* ADP-LDmanHep biosynthesis, sedoheptulose-7P => ADP-LDmanHep (M00064)
* UDP-Glc biosynthesis, Glc => UDP-Glc (M00549)
* Und-P-alpha-L-Ara4N biosynthesis, UDP-Glc => UDP-L-Ara4FN => Und-P-alpha-L-Ara4N (M00761)
* UDP-Gal biosynthesis, Gal => UDP-Gal (M00554)
* UDP-GlcNAc biosynthesis, prokaryotes, Fru-6P => UDP-GlcNAc (M00909)
* UDP-MurNAc biosynthesis, Fru-6P => UDP-MurNAc (M00995)
* UDP-GlcA/GalA biosynthesis, UDP-Glc => UDP-GlcA => UDP-GalA (M00999)
* UDP-QuiNAc biosynthesis, UDP-GlcNAc => UDP-QuiNAc (M01009)
* UDP-ManNAcA biosynthesis, UDP-GlcNAc => UDP-ManNAcA (M01014)
* dTDP-D-Fuc4NAc biosynthesis, Glc-1P => dTDP-D-Fuc4NAc (M01025)
* GDP-Man biosynthesis, Fru-6P => GDP-Man (M01000)
